Purine metabolism in Candidatus Phosphitivorax anaerolimi
Subsystem of 1918507.0 (lanl/friendlyNets), a genome-scale metabolic model of Candidatus Phosphitivorax anaerolimi. It holds 36 reactions and 23 genes.
The model file names no subsystems; reactions are grouped by the subsystem or pathway that their identifiers have in BiGG, VMH, KEGG or MetaCyc, so a group may be only a fragment of its pathway.

1. N6-(1,2-dicarboxyethyl)AMP AMP-lyase (fumarate-forming), EC 4.3.2.2
   Adenylosuccinate ⇌ AMP + Fumarate  (cytosol)
   Genes: MDA3786196.1 or MDA3786196.1

2. 1-(5'-Phosphoribosyl)-5-amino-4-(N-succinocarboxamide)-imidazole AMP-lyase, EC 4.3.2.2
   SAICAR ⇌ H+ + Fumarate + AICAR  (cytosol)
   Genes: MDA3786196.1

3. ATP:adenylylsulfate 3'-phosphotransferase, EC 2.7.1.25
   APS + ATP → 3-phosphoadenylylsulfate + ADP + H+  (cytosol)
   Genes: MDA3786476.1

4. guanosine-3',5'-bis(diphosphate) 3'-diphosphohydrolase, EC 3.1.7.2
   Guanosine 3',5'-bis(diphosphate) + H2O → GDP + PPi  (cytosol)
   Genes: MDA3785320.1 or MDA3785321.1 or MDA3786743.1 or MDA3786316.1

5. Adenine aminohydrolase, EC 3.5.4.2
   Adenine + H2O + H+ → NH3 + HYXN  (cytosol)
   Genes: MDA3785669.1

6. hypoxanthine:NAD+ oxidoreductase, EC 1.17.1.4
   HYXN + H2O + NAD ⇌ XAN + NADH + H+  (cytosol)
   Genes: MDA3786869.1

7. xanthine:NAD+ oxidoreductase, EC 1.1.1.204, 1.17.1.4
   H2O + NAD + XAN → Urate + NADH + H+  (cytosol)
   Genes: MDA3786869.1

8. 2'-Deoxyguanosine 5'-monophosphate phosphohydrolase, EC 3.1.3.5
   dGMP + H2O → Deoxyguanosine + Phosphate  (cytosol)
   Genes: MDA3785718.1

9. dGTP triphosphohydrolase, EC 3.1.5.1
   H2O + dGTP ⇌ Deoxyguanosine + Triphosphate  (cytosol)
   Genes: MDA3786063.1

10. 2'-Deoxyguanosine 5'-triphosphate:oxydized-thioredoxin 2'-oxidoreductase, EC 1.17.4.2
   GTP + trdrd → H2O + dGTP + trdox  (cytosol)
   Genes: MDA3786382.1

11. dGTP:pyruvate 2-O-phosphotransferase, EC 2.7.1.40
   dGTP + Pyruvate ⇌ dGDP + Phosphoenolpyruvate + H+  (cytosol)
   Genes: MDA3786492.1

12. dATP:pyruvate 2-O-phosphotransferase, EC 2.7.1.40
   Pyruvate + dATP ⇌ Phosphoenolpyruvate + H+ + dADP  (cytosol)
   Genes: MDA3786492.1

13. ATP:(d)GMP phosphotransferase, EC 2.7.4.12, 2.7.4.8
   ATP + H+ + dGMP ⇌ ADP + dGDP  (cytosol)
   Genes: MDA3785455.1

14. 5-phosphoribosylamine:diphosphate phospho-alpha-D-ribosyltransferase (glutamate-amidating), EC 2.4.2.14
   H2O + L-Glutamine + PRPP → 5-Phosphoribosylamine + PPi + L-Glutamate + H+  (cytosol)
   Genes: MDA3785740.1

15. Adenosine 5'-monophosphate phosphohydrolase, EC 3.1.3.5
   H2O + AMP → Adenosine + Phosphate  (cytosol)
   Genes: MDA3785911.1 or MDA3785718.1

16. ATP:adenosine 5'-phosphotransferase, EC 2.7.1.20, 2.7.1.74
   ATP + Adenosine → ADP + AMP + H+  (cytosol)

17. Inosine 5'-monophosphate phosphohydrolase, EC 3.1.3.5, 3.1.3.99
   IMP + H2O → Inosine + Phosphate  (cytosol)
   Genes: MDA3785718.1

18. GDP phosphohydrolase, EC 3.6.1.42, 3.6.1.5, 3.6.1.6
   H2O + GDP → Phosphate + 2 H+ + GMP  (cytosol)
   Genes: MDA3785569.1

19. Guanosine 5'-monophosphate phosphohydrolase, EC 3.1.3.5
   GMP + H2O → Guanosine + Phosphate  (cytosol)
   Genes: MDA3785718.1

20. ATP:GMP phosphotransferase, EC 2.7.4.8
   ATP + H+ + GMP ⇌ ADP + GDP  (cytosol)
   Genes: MDA3785455.1

21. GTP:pyruvate 2-O-phosphotransferase, EC 2.7.1.40
   Pyruvate + GTP → GDP + Phosphoenolpyruvate + H+  (cytosol)
   Genes: MDA3786492.1

22. ATP:GTP 3'-diphosphotransferase, EC 2.7.6.5
   ATP + GTP → Guanosine 5'-triphosphate,3'-diphosphate + AMP + 2 H+  (cytosol)
   Genes: MDA3785320.1 or MDA3785321.1 or MDA3786743.1 or MDA3786316.1

23. ATP diphosphate-lyase (cyclizing; 3',5'-cyclic-AMP-forming), EC 4.6.1.1
   ATP → cAMP + PPi + H+  (cytosol)
   Genes: MDA3786698.1

24. IMP:NAD+ oxidoreductase, EC 1.1.1.205
   H2O + NAD + IMP ⇌ NADH + H+ + XMP  (cytosol)
   Genes: MDA3786567.1

25. Xanthosine-5'-phosphate:L-glutamine amido-ligase (AMP-forming), EC 6.3.5.2
   XMP + H2O + ATP + L-Glutamine → PPi + AMP + L-Glutamate + 3 H+ + GMP  (cytosol)
   Genes: MDA3786568.1 or MDA3786568.1

26. Xanthosine 5'-phosphate phosphohydrolase, EC 3.1.3.5
   H2O + XMP → Xanthosine + Phosphate  (cytosol)
   Genes: MDA3785718.1

27. 2'-Deoxyguanosine 5'-diphosphate:oxidized-thioredoxin 2'-oxidoreductase, EC 1.17.4.1
   GDP + trdrd → H2O + dGDP + trdox  (cytosol)
   Genes: MDA3786471.1

28. 10-Formyltetrahydrofolate:5'-phosphoribosylglycinamide formyltransferase, EC 2.1.2.2
   10-Formyltetrahydrofolate + GAR ⇌ H+ + Tetrahydrofolate + N-Formyl-GAR  (cytosol)
   Genes: MDA3785467.1

29. 5'-Phosphoribosylformylglycinamide:L-glutamine amido-ligase (ADP-forming), EC 6.3.5.3
   H2O + ATP + L-Glutamine + N-Formyl-GAR → ADP + Phosphate + L-Glutamate + H+ + 5'-Phosphoribosylformylglycinamidine  (cytosol)
   Genes: MDA3785991.1

30. 2-(Formamido)-N1-(5-phosphoribosyl)acetamidine cyclo-ligase (ADP-forming), EC 6.3.3.1
   5'-Phosphoribosylformylglycinamidine + ATP → AIR + ADP + Phosphate + H+  (cytosol)
   Genes: MDA3785616.1

31. 2'-Deoxyadenosine 5'-triphosphate:oxydized-thioredoxin 2'-oxidoreductase, EC 1.17.4.2
   ATP + trdrd → H2O + dATP + trdox  (cytosol)
   Genes: MDA3786382.1

32. rxn04457
   5-Hydroxy-2-oxo-4-ureido-2,5-dihydro-1H-imidazole-5-carboxylate → (R)-Allantoin + CO2  (cytosol)

33. ATP:AMP phosphotransferase, EC 2.7.4.3
   ATP + AMP + H+ → 2 ADP  (cytosol)

34. 2'-Deoxyadenosine 5'-monophosphate phosphohydrolase, EC 3.1.3.5
   dAMP + H2O → Deoxyadenosine + Phosphate  (cytosol)
   Genes: MDA3785718.1

35. ATP:deoxyadenosine 5'-phosphotransferase, EC 2.7.1.76
   ATP + Deoxyadenosine → ADP + H+ + dAMP  (cytosol)

36. ATP:dAMP phosphotransferase, EC 2.7.4.11, 2.7.4.3
   ATP + H+ + dAMP → ADP + dADP  (cytosol)

Genes: MDA3786196.1, MDA3786869.1, MDA3786476.1, MDA3785320.1, MDA3785321.1, MDA3786743.1, MDA3786316.1, MDA3785669.1, MDA3785718.1, MDA3786492.1, MDA3786568.1, MDA3786382.1, MDA3785740.1, MDA3785911.1, MDA3786063.1, MDA3785455.1, MDA3785569.1, MDA3786698.1, MDA3785616.1, MDA3786567.1, MDA3785991.1, MDA3786471.1, MDA3785467.1